# Phospholipid Biosynthesis CL(15:0cycw5/17:0cycw7/17:0cycw7/15:0cycw5) (SMP0001166, PW001150)

Organism: Escherichia coli
Category: Metabolite Pathway / Metabolic

## Reactions and transport
1. Dihydroxyacetone phosphate + Hydrogen Ion + NADPH => NADP + Glycerol 3-phosphate; catalyst: glycerol-3-phosphate dehydrogenase (aerobic) (gpsA); EC 1.1.1.94
2. Acyl carrier protein (acpP) + Glycerol 3-phosphate => Acyl carrier protein (acpP) + LPA(18:1(9Z)/0:0); catalyst: Glycerol-3-phosphate acyltransferase (plsB)
3. LPA(18:1(9Z)/0:0) + Stearoyl-CoA => Coenzyme A + DG(19:1(9Z)/18:1(9Z)/0:0); catalyst: 1-acyl-sn-glycerol-3-phosphate acyltransferase (plsC)
4. Cytidine triphosphate + Hydrogen Ion + DG(19:1(9Z)/18:1(9Z)/0:0) => CDP-DG(19:1(9Z)/18:1(9Z)) + Pyrophosphate; catalyst: Phosphatidate cytidylyltransferase (cdsA)
5. CDP-DG(19:1(9Z)/18:1(9Z)) + Glycerol 3-phosphate => Cytidine monophosphate + Hydrogen Ion + PGP(18:1(9Z)/18:1(9Z)); catalyst: CDP-diacylglycerol--glycerol-3-phosphate 3-phosphatidyltransferase (pgsA)
6. CDP-DG(19:1(9Z)/18:1(9Z)) + L-Serine => Cytidine monophosphate + Hydrogen Ion + PS(19:iso/18:1(9Z)); catalyst: CDP-diacylglycerol--serine O-phosphatidyltransferase (pssA)
7. Acyl carrier protein (acpP) + LPA(18:1(9Z)/0:0) => Acyl carrier protein (acpP) + DG(19:1(9Z)/18:1(9Z)/0:0); catalyst: 1-acyl-sn-glycerol-3-phosphate acyltransferase (plsC)
8. Octadecenoyl-CoA (N-C18:1CoA) + Glycerol 3-phosphate => Coenzyme A + LPA(18:1(9Z)/0:0); catalyst: Glycerol-3-phosphate acyltransferase (plsB)
9. Water + PGP(15:0/17:0cycw7c) => Phosphate + PG(15:0/17:0cycw7c); catalyst: phosphatidylglycerophosphatase (pgpB, pgpA); EC 3.1.3.27
10. Hydrogen Ion + PS(17:0/16:0) => PE(15:0/17:0cycw7c) + Carbon dioxide; catalyst: Phosphatidylserine decarboxylase proenzyme (psd)
11. PE(15:0/17:0cycw7c) + PG(15:0/17:0cycw7c) => Ethanolamine + CL(15:0cyclo/17:0cycw7c/17:0cycw7c/15:0cyclo); catalyst: cardiolipin synthase c (clsC)

## Linked pathways
glycolysis and pyruvate dehydrogenase (SMP00807)

## Proteins
1-acyl-sn-glycerol-3-phosphate acyltransferase (plsC, P26647); Glycerol-3-phosphate dehydrogenase [NAD(P)+] (gpsA, P0A6S7); Phosphatidylglycerophosphatase A (pgpA, P18200); CDP-diacylglycerol--serine O-phosphatidyltransferase (pssA, P23830); Acyl carrier protein (acpP, P0A6A8); Glycerol-3-phosphate acyltransferase (plsB, P0A7A7); CDP-diacylglycerol--glycerol-3-phosphate 3-phosphatidyltransferase (pgsA, P0ABF8); cardiolipin synthase c (clsC, P75919); Phosphatidate cytidylyltransferase (cdsA, P0ABG1); Phosphatidylserine decarboxylase proenzyme (psd, P0A8K1); Phosphatidylglycerophosphatase B (pgpB, P0A924)

## Metabolites
CDP-DG(19:1(9Z)/18:1(9Z)); CL(15:0cyclo/17:0cycw7c/17:0cycw7c/15:0cyclo); Carbon dioxide; Coenzyme A; Cytidine monophosphate; Cytidine triphosphate; DG(19:1(9Z)/18:1(9Z)/0:0); Dihydroxyacetone phosphate; Ethanolamine; Glycerol 3-phosphate; Hydrogen Ion; L-Serine; LPA(18:1(9Z)/0:0); NADP; NADPH; Octadecenoyl-CoA (N-C18:1CoA); PE(15:0/17:0cycw7c); PG(15:0/17:0cycw7c); PGP(15:0/17:0cycw7c); PGP(18:1(9Z)/18:1(9Z)); PS(17:0/16:0); PS(19:iso/18:1(9Z)); Phosphate; Pyrophosphate; Stearoyl-CoA; Water

## Description
Phospholipids are membrane components in E. coli. The major phospholipids of E. coli are phosphatidylethanolamine, phosphatidylglycerol, and cardiolipin. All phospholipids contain sn-glycerol-3-phosphate esterified with fatty acids at the sn-1 and sn-2 positions. The reaction starts from a glycerone phosphate (dihydroxyacetone phosphate) produced in glycolysis. The glycerone phosphate is transformed into an sn-glycerol 3-phosphate (glycerol 3 phosphate) by NADPH-driven glycerol-3-phosphate dehydrogenase. sn-Glycerol 3-phosphate is transformed to a 1-acyl-sn-glycerol 3-phosphate (lysophosphatidic acid). This can be achieved by an sn-glycerol-3-phosphate acyltransferase that interacts either with a long-chain acyl-CoA or with an acyl-[acp]. The 1-acyl-sn-glycerol 3-phosphate is transformed into a 1,2-diacyl-sn-glycerol 3-phosphate (phosphatidic acid) through a 1-acylglycerol-3-phosphate O-acyltransferase. This compound is then converted into a CPD-diacylglycerol through a CTP phosphatidate cytididyltransferase. CPD-diacylglycerol can be transformed either into an L-1-phosphatidylserine or an L-1-phosphatidylglycerol-phosphate through a phosphatidylserine synthase or a phosphatidylglycerophosphate synthase, respectively. The L-1-phosphatidylserine transforms into L-1-phosphatidylethanolamine through a phosphatidylserine decarboxylase. On the other hand, L-1-phosphatidylglycerol-phosphate gets transformed into an L-1-phosphatidyl-glycerol through a phosphatidylglycerophosphatase. These 2 products combine to produce a cardiolipin and an ethanolamine. The L-1 phosphatidyl-glycerol can also interact with cardiolipin synthase resulting in a glycerol and a cardiolipin.

## References
PMID 26443744, PMID 8041620, PMID 9278503, PMID 16738553, PMID 10074094, PMID 6251087, PMID 6997313, PMID 1557036, PMID 2995358, PMID 2002065, PMID 9205837, PMID 3042771, PMID 7610040, PMID 3003065, PMID 8195097, PMID 9097040, PMID 2846511, PMID 8940025